A KEGG organism pathway
Organism: Proteus columbae (Prokaryotes > Bacteria > Enterobacteria > Proteus)
Genes are placed on KEGG's reference pathway by orthology. The organism may not use every step.
Only part of this genome's gene assignments is listed here. (part 4 of 8)

[Reaction sequence 37]
(3) Precursor Z <=> Molybdopterin. Precursor Z + 2 Thiocarboxy-[sulfur-carrier protein] <=> Molybdopterin + 2 Sulfur-carrier protein (R09395, EC 2.8.1.12). Catalysed by molybdopterin synthase catalytic subunit: moaE (F1325_05485).
(4) Molybdopterin <=> Adenylated molybdopterin. ATP + Molybdopterin <=> Diphosphate + Adenylated molybdopterin (R09726, EC 2.7.7.75). Catalysed by molybdopterin adenylyltransferase: F1325_02995.
(5) Adenylated molybdopterin <=> Molybdoenzyme molybdenum cofactor. Adenylated molybdopterin + Molybdate <=> Molybdoenzyme molybdenum cofactor + AMP + H2O (R09735, EC 2.10.1.1). Catalysed by molybdopterin molybdotransferase: moeA (F1325_05640).

[Reaction sequence 38]
(1) IMP <=> N6-(1,2-Dicarboxyethyl)-AMP. GTP + IMP + L-Aspartate <=> GDP + Orthophosphate + N6-(1,2-Dicarboxyethyl)-AMP (R01135, EC 6.3.4.4). Catalysed by adenylosuccinate synthase: F1325_01230.
(2) N6-(1,2-Dicarboxyethyl)-AMP <=> AMP. N6-(1,2-Dicarboxyethyl)-AMP <=> Fumarate + AMP (R01083, EC 4.3.2.2). Catalysed by adenylosuccinate lyase: purB, F1325_18530.
(3) AMP <=> ADP. ATP + AMP <=> 2 ADP (R00127, EC 2.7.4.3). Catalysed by adenylate kinase: F1325_14425.
(4) ADP <=> ATP. ATP + NDP <=> ADP + Nucleoside triphosphate (R00331, EC 2.7.4.6). Catalysed by nucleoside-diphosphate kinase: F1325_12905.

[Reaction sequence 39]
(1) D-Ribulose 5-phosphate <=> D-Arabinose 5-phosphate. D-Arabinose 5-phosphate <=> D-Ribulose 5-phosphate (R01530, EC 5.3.1.13). Catalysed by arabinose-5-phosphate isomerase: kdsD (F1325_02620).
(2) D-Arabinose 5-phosphate <=> 3-Deoxy-D-manno-octulosonate 8-phosphate. 3-Deoxy-D-manno-octulosonate 8-phosphate + Orthophosphate <=> Phosphoenolpyruvate + D-Arabinose 5-phosphate + H2O (R03254, EC 2.5.1.55). Catalysed by 2-dehydro-3-deoxyphosphooctonate aldolase (KDO 8-P synthase): kdsA (F1325_10175).
(3) 3-Deoxy-D-manno-octulosonate 8-phosphate <=> 3-Deoxy-D-manno-octulosonate. 3-Deoxy-D-manno-octulosonate 8-phosphate + H2O <=> 3-Deoxy-D-manno-octulosonate + Orthophosphate (R03350, EC 3.1.3.45). Catalysed by 3-deoxy-D-manno-octulosonate 8-phosphate phosphatase (KDO 8-P phosphatase): kdsC (F1325_02615).
(4) 3-Deoxy-D-manno-octulosonate <=> CMP-3-deoxy-D-manno-octulosonate. CTP + 3-Deoxy-D-manno-octulosonate <=> Diphosphate + CMP-3-deoxy-D-manno-octulosonate (R03351, EC 2.7.7.38). Catalysed by 3-deoxy-manno-octulosonate cytidylyltransferase (CMP-KDO synthetase): kdsB (F1325_06075).

[Reaction sequence 40]
(1) Tetrahydrofolate <=> 5,10-Methylenetetrahydrofolate. 5,10-Methylenetetrahydrofolate + Glycine + H2O <=> Tetrahydrofolate + L-Serine (R00945, EC 2.1.2.1). Catalysed by glycine hydroxymethyltransferase: F1325_12990.
(2) 5,10-Methylenetetrahydrofolate <=> 5,10-Methenyltetrahydrofolate. 5,10-Methylenetetrahydrofolate + NADP+ <=> 5,10-Methenyltetrahydrofolate + NADPH (R01220, EC 1.5.1.5). Catalysed by methylenetetrahydrofolate dehydrogenase (NADP+) / methenyltetrahydrofolate cyclohydrolase: folD (F1325_14275).
(3) 5,10-Methenyltetrahydrofolate <=> 10-Formyltetrahydrofolate. 5,10-Methenyltetrahydrofolate + H2O <=> 10-Formyltetrahydrofolate + H+ (R01655, EC 3.5.4.9). Catalysed by methylenetetrahydrofolate dehydrogenase (NADP+) / methenyltetrahydrofolate cyclohydrolase: folD.
(4) 10-Formyltetrahydrofolate <=> Tetrahydrofolate. Tetrahydrofolate + Formate + ATP <=> ADP + Orthophosphate + 10-Formyltetrahydrofolate (R00943, EC 6.3.4.3). Catalysed by formate--tetrahydrofolate ligase: F1325_05805.

[Reaction sequence 41]
(1) beta-D-Glucose 6-phosphate <=> D-Glucono-1,5-lactone 6-phosphate. Reaction R02736 (zwf), as in step 1 of reaction sequence 5.
(2) D-Glucono-1,5-lactone 6-phosphate <=> 6-Phospho-D-gluconate. Reaction R02035 (F1325_05425), as in step 2 of reaction sequence 5.
(3) 6-Phospho-D-gluconate <=> 2-Dehydro-3-deoxy-6-phospho-D-gluconate. 6-Phospho-D-gluconate <=> 2-Dehydro-3-deoxy-6-phospho-D-gluconate + H2O (R02036, EC 4.2.1.12). Catalysed by phosphogluconate dehydratase: F1325_17300.
(4) 2-Dehydro-3-deoxy-6-phospho-D-gluconate <=> D-Glyceraldehyde 3-phosphate + Pyruvate (R05605, EC 4.1.2.14). Catalysed by 2-dehydro-3-deoxyphosphogluconate aldolase / (4S)-4-hydroxy-2-oxoglutarate aldolase: F1325_14095, F1325_17305.

[Reaction sequence 42]
(1) Sulfate <=> Adenylyl sulfate. ATP + Sulfate <=> Diphosphate + Adenylyl sulfate (R00529, EC 2.7.7.4). Catalysed by sulfate adenylyltransferase subunit 1: cysN (F1325_14640); sulfate adenylyltransferase subunit 2: cysD (F1325_14645).
(2) Adenylyl sulfate <=> 3'-Phosphoadenylyl sulfate. ATP + Adenylyl sulfate <=> ADP + 3'-Phosphoadenylyl sulfate (R00509, EC 2.7.1.25). Catalysed by adenylylsulfate kinase: cysC (F1325_14635).
(3) 3'-Phosphoadenylyl sulfate <=> Sulfite. Thioredoxin + 3'-Phosphoadenylyl sulfate <=> Thioredoxin disulfide + Sulfite + Adenosine 3',5'-bisphosphate (R02021, EC 1.8.4.8). Catalysed by phosphoadenosine phosphosulfate reductase: F1325_14655.
(4) Sulfite <=> Hydrogen sulfide. Hydrogen sulfide + 3 NADP+ + 3 H2O <=> Sulfite + 3 NADPH + 3 H+ (R00858, EC 1.8.1.2). Catalysed by sulfite reductase (NADPH) flavoprotein alpha-component: cysJ (F1325_14665); sulfite reductase (NADPH) hemoprotein beta-component: cysI (F1325_14660).

[Reaction sequence 43]
(1) Glycine + Lipoylprotein <=> [Protein]-S8-aminomethyldihydrolipoyllysine + CO2 (R03425, EC 1.4.4.2). Catalysed by glycine cleavage system P protein (glycine dehydrogenase): gcvP (F1325_13500).
(2) [Protein]-S8-aminomethyldihydrolipoyllysine + Tetrahydrofolate <=> Dihydrolipoylprotein + 5,10-Methylenetetrahydrofolate + Ammonia (R04125, EC 2.1.2.10). Catalysed by glycine cleavage system T protein (aminomethyltransferase): gcvT (F1325_13510).
(3) Dihydrolipoylprotein <=> Lipoylprotein. Dihydrolipoylprotein + NAD+ <=> Lipoylprotein + NADH + H+ (R03815, EC 1.8.1.4). Catalysed by dihydrolipoyl dehydrogenase: lpdA.
(4) From the substrate of step 2: Glycine + Tetrahydrofolate <=> Ammonia + 5,10-Methylenetetrahydrofolate. Glycine + Tetrahydrofolate + NAD+ <=> 5,10-Methylenetetrahydrofolate + Ammonia + CO2 + NADH + H+ (R01221, EC 1.4.1.27). Catalysed by glycine cleavage system P protein (glycine dehydrogenase): gcvP; dihydrolipoyl dehydrogenase: lpdA; glycine cleavage system T protein (aminomethyltransferase): gcvT; glycine cleavage system H protein: gcvH (F1325_13505).

[Reaction sequence 44]
(1) D-Galactose <=> alpha-D-Galactose (R10619, EC 5.1.3.3). Catalysed by aldose 1-epimerase: galM (F1325_13335).
(2) alpha-D-Galactose <=> alpha-D-Galactose 1-phosphate. ATP + alpha-D-Galactose <=> ADP + alpha-D-Galactose 1-phosphate (R01092, EC 2.7.1.6). Catalysed by galactokinase: galK (F1325_13340).
(3) alpha-D-Galactose 1-phosphate + UDP-glucose <=> UDP-alpha-D-galactose + D-Glucose 1-phosphate. UDP-glucose + alpha-D-Galactose 1-phosphate <=> D-Glucose 1-phosphate + UDP-alpha-D-galactose (R00955, EC 2.7.7.12). Catalysed by UDPglucose--hexose-1-phosphate uridylyltransferase: F1325_13345.
(4) UDP-alpha-D-galactose <=> UDP-glucose. UDP-glucose <=> UDP-alpha-D-galactose (R00291, EC 5.1.3.2). Catalysed by UDP-glucose 4-epimerase: galE (F1325_13350).

[Reaction sequence 45]
(1) 3-Methyl-2-oxobutanoic acid + Acetyl-CoA <=> alpha-Isopropylmalate. alpha-Isopropylmalate + CoA <=> Acetyl-CoA + 3-Methyl-2-oxobutanoic acid + H2O (R01213, EC 2.3.3.13). Catalysed by 2-isopropylmalate synthase: leuA (F1325_13805).
(2) alpha-Isopropylmalate => (2R,3S)-3-Isopropylmalate. alpha-Isopropylmalate <=> 2-Isopropylmaleate + H2O (R03968, EC 4.2.1.33). Catalysed by 3-isopropylmalate/(R)-2-methylmalate dehydratase large subunit: leuC (F1325_13815); 3-isopropylmalate/(R)-2-methylmalate dehydratase small subunit: leuD (F1325_13820). Then: (2R,3S)-3-Isopropylmalate <=> 2-Isopropylmaleate + H2O (R04001, EC 4.2.1.33). Catalysed by 3-isopropylmalate/(R)-2-methylmalate dehydratase large subunit: leuC; 3-isopropylmalate/(R)-2-methylmalate dehydratase small subunit: leuD.
(3) (2R,3S)-3-Isopropylmalate <=> 4-Methyl-2-oxopentanoate. (2R,3S)-3-Isopropylmalate + NAD+ <=> (2S)-2-Isopropyl-3-oxosuccinate + NADH + H+ (R04426, EC 1.1.1.85). Catalysed by 3-isopropylmalate dehydrogenase: leuB (F1325_13810). Then: 4-Methyl-2-oxopentanoate + CO2 <=> (2S)-2-Isopropyl-3-oxosuccinate (R01652). Non-enzymatic.

[Reaction sequence 46 (genes listed for only part of it)]
(1) Acetyl-CoA <=> Malonyl-CoA. ATP + Acetyl-CoA + HCO3- <=> ADP + Orthophosphate + Malonyl-CoA (R00742, EC 6.4.1.2). Catalysed by acetyl-CoA carboxylase, biotin carboxylase subunit: accC (F1325_02490); acetyl-CoA carboxylase carboxyl transferase subunit alpha: accA (F1325_09380), accA (F1325_14785); acetyl-CoA carboxylase carboxyl transferase subunit beta: accD (F1325_12540); acetyl-CoA carboxylase biotin carboxyl carrier protein: accB (F1325_02495); acetyl-CoA/propionyl-CoA/long-chain acyl-CoA carboxylase, biotin carboxylase, biotin carboxyl carrier protein: F1325_02125.
(2) Malonyl-CoA <=> Malonyl-[acyl-carrier protein]. Malonyl-CoA + Acyl-carrier protein <=> CoA + Malonyl-[acyl-carrier protein] (R01626, EC 2.3.1.39). Catalysed by [acyl-carrier-protein] S-malonyltransferase: fabD (F1325_07600).
(3) From the substrate of step 1: Acetyl-CoA <=> Acetyl-[acyl-carrier protein]. Reaction R01624.
(4) Acetyl-[acyl-carrier protein] + Malonyl-[acyl-carrier protein] <=> Acetoacetyl-[acp]. Reaction R04355 (fabB, fabF), as in step 1 of reaction sequence 1.
- Alternative to steps 3-4: Acetyl-CoA + Malonyl-[acyl-carrier protein] <=> Acetoacetyl-[acp]. Acetyl-CoA + Malonyl-[acyl-carrier protein] <=> Acetoacetyl-[acp] + CoA + CO2 (R10707, EC 2.3.1.180). Catalysed by 3-oxoacyl-[acyl-carrier-protein] synthase III: F1325_07595.

[Reaction sequence 47]
(1) Pyruvate + Thiamin diphosphate => 2-(alpha-Hydroxyethyl)thiamine diphosphate. Pyruvate + Thiamin diphosphate <=> 2-(alpha-Hydroxyethyl)thiamine diphosphate + CO2 (R00014, EC 1.2.4.1, 2.2.1.6). Catalysed by pyruvate dehydrogenase E1 component: aceE (F1325_13615); acetolactate synthase I/II/III large subunit: F1325_00890, ilvB, alsS; acetolactate synthase I/III small subunit: ilvN; acetolactate synthase II small subunit: ilvM.
(2) 2-(alpha-Hydroxyethyl)thiamine diphosphate + Enzyme N6-(lipoyl)lysine <=> [Dihydrolipoyllysine-residue acetyltransferase] S-acetyldihydrolipoyllysine + Thiamin diphosphate (R03270, EC 1.2.4.1). Catalysed by pyruvate dehydrogenase E1 component: aceE.
(3) [Dihydrolipoyllysine-residue acetyltransferase] S-acetyldihydrolipoyllysine => Acetyl-CoA + Enzyme N6-(dihydrolipoyl)lysine. Acetyl-CoA + Enzyme N6-(dihydrolipoyl)lysine <=> CoA + [Dihydrolipoyllysine-residue acetyltransferase] S-acetyldihydrolipoyllysine (R02569, EC 2.3.1.12). Catalysed by pyruvate dehydrogenase E2 component (dihydrolipoyllysine-residue acetyltransferase): aceF (F1325_13610).
- Alternative to steps 1-3: Pyruvate <=> Acetyl-CoA. Pyruvate + CoA + NAD+ <=> Acetyl-CoA + CO2 + NADH + H+ (R00209, EC 1.2.1.104). Catalysed by pyruvate dehydrogenase E1 component: aceE; dihydrolipoyl dehydrogenase: lpdA; pyruvate dehydrogenase E2 component (dihydrolipoyllysine-residue acetyltransferase): aceF. Alternatively: 2 Reduced ferredoxin + Acetyl-CoA + CO2 + 2 H+ <=> 2 Oxidized ferredoxin + Pyruvate + CoA (R01196, EC 1.2.7.1). Catalysed by pyruvate-ferredoxin/flavodoxin oxidoreductase: nifJ (F1325_09390). Alternatively: Pyruvate + CoA + Oxidized flavodoxin <=> Acetyl-CoA + CO2 + Reduced flavodoxin (R10866, EC 1.2.8.1). Catalysed by pyruvate-ferredoxin/flavodoxin oxidoreductase: nifJ.
(4) Enzyme N6-(dihydrolipoyl)lysine <=> Enzyme N6-(lipoyl)lysine. Reaction R07618 (lpdA), as in step 6 of reaction sequence 6.

[Reaction sequence 48 (genes listed for only part of it)]
(1) D-Glucose 1-phosphate <=> UDP-glucose. UTP + D-Glucose 1-phosphate <=> Diphosphate + UDP-glucose (R00289, EC 2.7.7.9). Catalysed by UTP--glucose-1-phosphate uridylyltransferase: galU (F1325_10585).
(2) UDP-glucose <=> Amylose. Reaction R00292.
(3) From the substrate of step 1: D-Glucose 1-phosphate <=> ADP-glucose. ATP + D-Glucose 1-phosphate <=> Diphosphate + ADP-glucose (R00948, EC 2.7.7.27). Catalysed by glucose-1-phosphate adenylyltransferase: glgC (F1325_09515).
(4) ADP-glucose <=> Amylose. ADP-glucose + Amylose <=> ADP + Amylose (R02421, EC 2.4.1.21). Catalysed by starch synthase: glgA (F1325_09520).
(5) Amylose <=> Starch (R02110, EC 2.4.1.18). Catalysed by 1,4-alpha-glucan branching enzyme: glgB (F1325_09505).

[Reaction sequence 49]
(1) Octanoyl-[acp] <=> [Lipoyl-carrier protein E2]-N6-octanoyl-L-lysine. Octanoyl-[acp] + Lipoyl-carrier protein E2 <=> [Lipoyl-carrier protein E2]-N6-octanoyl-L-lysine + Acyl-carrier protein (R12427, EC 2.3.1.181). Catalysed by lipoyl(octanoyl) transferase: lipB (F1325_04905).
(2) [Lipoyl-carrier protein E2]-N6-octanoyl-L-lysine <=> Enzyme N6-(dihydrolipoyl)lysine. [Lipoyl-carrier protein E2]-N6-octanoyl-L-lysine + [Fe-S] cluster scaffold protein carrying a [4Fe-4S]2+ cluster + 2 S-Adenosyl-L-methionine + 2 Reduced [2Fe-2S] ferredoxin + 8 H+ <=> Enzyme N6-(dihydrolipoyl)lysine + [Fe-S] cluster scaffold protein + 2 Hydrogen sulfide + 4 Fe2+ + 2 L-Methionine + 2 5'-Deoxyadenosine + 2 Oxidized [2Fe-2S] ferredoxin (R12423, EC 2.8.1.8). Catalysed by lipoyl synthase: lipA (F1325_04900).
(3) From the substrate of step 1: Octanoyl-[acp] <=> [Glycine cleavage system H]-N6-octanoyl-L-lysine. Octanoyl-[acp] + Glycine cleavage system H <=> [Glycine cleavage system H]-N6-octanoyl-L-lysine + Acyl-carrier protein (R12428, EC 2.3.1.181). Catalysed by lipoyl(octanoyl) transferase: lipB.
(4) [Glycine cleavage system H]-N6-octanoyl-L-lysine <=> Dihydrolipoylprotein. [Glycine cleavage system H]-N6-octanoyl-L-lysine + [Fe-S] cluster scaffold protein carrying a [4Fe-4S]2+ cluster + 2 S-Adenosyl-L-methionine + 2 Reduced [2Fe-2S] ferredoxin + 8 H+ <=> Dihydrolipoylprotein + [Fe-S] cluster scaffold protein + 2 Hydrogen sulfide + 4 Fe2+ + 2 L-Methionine + 2 5'-Deoxyadenosine + 2 Oxidized [2Fe-2S] ferredoxin (R12424, EC 2.8.1.8). Catalysed by lipoyl synthase: lipA.

[Reaction sequence 50]
(1) D-Glucose 1-phosphate <=> dTDP-glucose. dTTP + D-Glucose 1-phosphate <=> Diphosphate + dTDP-glucose (R02328, EC 2.7.7.24). Catalysed by glucose-1-phosphate thymidylyltransferase: rfbA (F1325_00985).
(2) dTDP-glucose <=> dTDP-4-oxo-6-deoxy-D-glucose. dTDP-glucose <=> dTDP-4-oxo-6-deoxy-D-glucose + H2O (R06513, EC 4.2.1.46). Catalysed by dTDP-glucose 4,6-dehydratase: rffG (F1325_00980).
(3) dTDP-4-oxo-6-deoxy-D-glucose <=> dTDP-4-amino-4,6-dideoxy-D-galactose. dTDP-4-amino-4,6-dideoxy-D-galactose + 2-Oxoglutarate <=> dTDP-4-oxo-6-deoxy-D-glucose + L-Glutamate (R04438, EC 2.6.1.59). Catalysed by dTDP-4-amino-4,6-dideoxygalactose transaminase: rffA (F1325_00995).
(4) dTDP-4-amino-4,6-dideoxy-D-galactose <=> dTDP-4-acetamido-4,6-dideoxy-alpha-D-galactose. Acetyl-CoA + dTDP-4-amino-4,6-dideoxy-D-galactose <=> CoA + dTDP-4-acetamido-4,6-dideoxy-alpha-D-galactose (R10142, EC 2.3.1.210). Catalysed by dTDP-4-amino-4,6-dideoxy-D-galactose acyltransferase: rffC (F1325_00990).

[Reaction sequence 51]
(1) 3-Phospho-D-glycerate <=> 3-Phosphonooxypyruvate. 3-Phospho-D-glycerate + NAD+ <=> 3-Phosphonooxypyruvate + NADH + H+ (R01513, EC 1.1.1.95). Catalysed by D-3-phosphoglycerate dehydrogenase / 2-oxoglutarate reductase: serA (F1325_13565).
(2) 3-Phosphonooxypyruvate <=> O-Phospho-L-serine. O-Phospho-L-serine + 2-Oxoglutarate <=> 3-Phosphonooxypyruvate + L-Glutamate (R04173, EC 2.6.1.52). Catalysed by phosphoserine aminotransferase: serC.
(3) O-Phospho-L-serine <=> L-Serine. O-Phospho-L-serine + H2O <=> L-Serine + Orthophosphate (R00582, EC 3.1.3.3). Catalysed by phosphoserine phosphatase: F1325_16380.

[Reaction sequence 52]
(1) Chorismate <=> Prephenate (R01715, EC 5.4.99.5). Catalysed by chorismate mutase / prephenate dehydratase: pheA (F1325_04720); chorismate mutase / prephenate dehydrogenase: tyrA (F1325_04710).
(2) Prephenate <=> Phenylpyruvate. Prephenate <=> Phenylpyruvate + H2O + CO2 (R01373, EC 4.2.1.51). Catalysed by chorismate mutase / prephenate dehydratase: pheA.
(3) Phenylpyruvate <=> L-Phenylalanine. L-Phenylalanine + 2-Oxoglutarate <=> Phenylpyruvate + L-Glutamate (R00694, EC 2.6.1.1, 2.6.1.57, 2.6.1.9). Catalysed by aspartate aminotransferase: F1325_06125; histidinol-phosphate aminotransferase: hisC, F1325_10485; aromatic-amino-acid transaminase: F1325_17200.

[Reaction sequence 53]
(1) Chorismate <=> Prephenate. Reaction R01715 (pheA, tyrA), as in step 1 of reaction sequence 52.
(2) Prephenate <=> 3-(4-Hydroxyphenyl)pyruvate. Prephenate + NAD+ <=> 3-(4-Hydroxyphenyl)pyruvate + CO2 + NADH + H+ (R01728, EC 1.3.1.12). Catalysed by chorismate mutase / prephenate dehydrogenase: tyrA.
(3) 3-(4-Hydroxyphenyl)pyruvate <=> L-Tyrosine. L-Tyrosine + 2-Oxoglutarate <=> 3-(4-Hydroxyphenyl)pyruvate + L-Glutamate (R00734, EC 2.6.1.1, 2.6.1.57, 2.6.1.9). Catalysed by aspartate aminotransferase: F1325_06125; histidinol-phosphate aminotransferase: hisC, F1325_10485; aromatic-amino-acid transaminase: F1325_17200.

[Reaction sequence 54]
(1) L-Glutamate <=> L-Glutamyl 5-phosphate. ATP + L-Glutamate <=> ADP + L-Glutamyl 5-phosphate (R00239, EC 2.7.2.11). Catalysed by glutamate 5-kinase: proB (F1325_04585).
(2) L-Glutamyl 5-phosphate <=> L-Glutamate 5-semialdehyde. L-Glutamate 5-semialdehyde + Orthophosphate + NADP+ <=> L-Glutamyl 5-phosphate + NADPH + H+ (R03313, EC 1.2.1.41). Catalysed by glutamate-5-semialdehyde dehydrogenase: F1325_04590.
(3) L-Glutamate 5-semialdehyde <=> (S)-1-Pyrroline-5-carboxylate. L-Glutamate 5-semialdehyde <=> (S)-1-Pyrroline-5-carboxylate + H2O (R03314). Non-enzymatic.
(4) (S)-1-Pyrroline-5-carboxylate <=> L-Proline. L-Proline + NADP+ <=> (S)-1-Pyrroline-5-carboxylate + NADPH + H+ (R01251, EC 1.5.1.2). Catalysed by pyrroline-5-carboxylate reductase: F1325_04425.

[Reaction sequence 55]
(1) Nitrate <=> Nitrite. Nitrite + Acceptor + H2O <=> Nitrate + Reduced acceptor (R00798, EC 1.7.99.-). Catalysed by nitrate reductase / nitrite oxidoreductase, alpha subunit: F1325_02165; nitrate reductase / nitrite oxidoreductase, beta subunit: narH (F1325_02170); nitrate reductase gamma subunit: narI (F1325_02180). Alternatively: Nitrate + Hydroquinone <=> Nitrite + Quinone + H2O (R09497, EC 1.7.5.1). Catalysed by nitrate reductase / nitrite oxidoreductase, alpha subunit: F1325_02165; nitrate reductase / nitrite oxidoreductase, beta subunit: narH; nitrate reductase gamma subunit: narI.
(2) Nitrite <=> Ammonia. Ammonia + 3 NAD+ + 2 H2O <=> Nitrite + 3 NADH + 3 H+ (R00787, EC 1.7.1.15). Catalysed by nitrite reductase (NADH) large subunit: F1325_10530; nitrite reductase (NADH) small subunit: nirD (F1325_10525).

[Reaction sequence 56]
(1) Phosphatidate <=> CDP-diacylglycerol. CTP + Phosphatidate <=> Diphosphate + CDP-diacylglycerol (R01799, EC 2.7.7.41). Catalysed by phosphatidate cytidylyltransferase: F1325_14475, cdsA (F1325_14835).
(2) CDP-diacylglycerol <=> Phosphatidylserine. CDP-diacylglycerol + L-Serine <=> CMP + Phosphatidylserine (R01800, EC 2.7.8.8). Catalysed by CDP-diacylglycerol---serine O-phosphatidyltransferase: pssA (F1325_04780).
(3) Phosphatidylserine <=> Phosphatidylethanolamine. Phosphatidylserine <=> Phosphatidylethanolamine + CO2 (R02055, EC 4.1.1.65). Catalysed by phosphatidylserine decarboxylase: psd (F1325_01145).

[Reaction sequence 57]
(1) Carbamoyl phosphate + L-Ornithine <=> L-Citrulline. Carbamoyl phosphate + L-Ornithine <=> Orthophosphate + L-Citrulline (R01398, EC 2.1.3.3). Catalysed by ornithine carbamoyltransferase: argF (F1325_01620), argF (F1325_01895).
(2) L-Citrulline + L-Aspartate <=> N-(L-Arginino)succinate. ATP + L-Citrulline + L-Aspartate <=> AMP + Diphosphate + N-(L-Arginino)succinate (R01954, EC 6.3.4.5). Catalysed by argininosuccinate synthase: F1325_00510.
(3) N-(L-Arginino)succinate <=> L-Arginine + Fumarate. N-(L-Arginino)succinate <=> Fumarate + L-Arginine (R01086, EC 4.3.2.1). Catalysed by argininosuccinate lyase: argH (F1325_00515).

[Reaction sequence 58]
(1) L-Serine <=> O-Acetyl-L-serine. L-Serine + Acetyl-CoA <=> O-Acetyl-L-serine + CoA (R00586, EC 2.3.1.30). Catalysed by serine O-acetyltransferase: cysE (F1325_00260), F1325_00265, F1325_06790.
(2) O-Acetyl-L-serine + Hydrogen sulfide <=> L-Cysteine. O-Acetyl-L-serine + Hydrogen sulfide <=> L-Cysteine + Acetate (R00897, EC 2.5.1.47). Catalysed by cysteine synthase: cysK (F1325_12780).

[Reaction sequence 59 (genes listed for only part of it)]
(1) Dimethylallyl diphosphate + Isopentenyl diphosphate <=> Geranyl diphosphate. Dimethylallyl diphosphate + Isopentenyl diphosphate <=> Diphosphate + Geranyl diphosphate (R01658, EC 2.5.1.1). Catalysed by farnesyl diphosphate synthase: ispA (F1325_03395).
(2) Geranyl diphosphate + Isopentenyl diphosphate <=> trans,trans-Farnesyl diphosphate. Geranyl diphosphate + Isopentenyl diphosphate <=> Diphosphate + trans,trans-Farnesyl diphosphate (R02003, EC 2.5.1.10). Catalysed by farnesyl diphosphate synthase: ispA.
(3) trans,trans-Farnesyl diphosphate + Isopentenyl diphosphate <=> Geranylgeranyl diphosphate. Reaction R02061.

[Reaction sequence 60]
(1) L-Glutamate <=> gamma-L-Glutamyl-L-cysteine. ATP + L-Glutamate + L-Cysteine <=> ADP + Orthophosphate + gamma-L-Glutamyl-L-cysteine (R00894, EC 6.3.2.2). Catalysed by glutamate---cysteine ligase: F1325_04655.
(2) gamma-L-Glutamyl-L-cysteine <=> Glutathione. ATP + gamma-L-Glutamyl-L-cysteine + Glycine <=> ADP + Orthophosphate + Glutathione (R00497, EC 6.3.2.3). Catalysed by glutathione synthase: gshB (F1325_04450).

[Reaction sequence 61]
(1) Acetyl-CoA <=> Acetyl phosphate. Acetyl-CoA + Orthophosphate <=> CoA + Acetyl phosphate (R00230, EC 2.3.1.8). Catalysed by phosphate acetyltransferase: F1325_12465; putative phosphotransacetylase: F1325_17035.
(2) Acetyl phosphate <=> Acetate. ATP + Acetate <=> ADP + Acetyl phosphate (R00315, EC 2.7.2.1). Catalysed by acetate kinase: F1325_12460.

[Reaction sequence 62]
(1) L-Proline <=> (S)-1-Pyrroline-5-carboxylate. L-Proline + Quinone <=> (S)-1-Pyrroline-5-carboxylate + Hydroquinone (R01253, EC 1.5.5.2). Catalysed by RHH-type transcriptional regulator, proline utilization regulon repressor / proline dehydrogenase / delta 1-pyrroline-5-carboxylate dehydrogenase: putA (F1325_11340).
(2) (S)-1-Pyrroline-5-carboxylate <=> L-Glutamate 5-semialdehyde. L-Glutamate 5-semialdehyde <=> (S)-1-Pyrroline-5-carboxylate + H2O (R03314). Non-enzymatic.
(3) L-Glutamate 5-semialdehyde <=> L-Glutamate. L-Glutamate 5-semialdehyde + NADP+ + H2O <=> L-Glutamate + NADPH + H+ (R13148, EC 1.2.1.88). Catalysed by RHH-type transcriptional regulator, proline utilization regulon repressor / proline dehydrogenase / delta 1-pyrroline-5-carboxylate dehydrogenase: putA.

[Reaction sequence 63]
(1) UDP-N-acetyl-alpha-D-glucosamine <=> UDP-N-acetyl-D-mannosamine (R00420, EC 5.1.3.14). Catalysed by UDP-N-acetylglucosamine 2-epimerase (non-hydrolysing): F1325_00970.
(2) UDP-N-acetyl-D-mannosamine <=> UDP-N-acetyl-D-mannosaminouronate. UDP-N-acetyl-D-mannosamine + 2 NAD+ + H2O <=> UDP-N-acetyl-D-mannosaminouronate + 2 NADH + 2 H+ (R03317, EC 1.1.1.336). Catalysed by UDP-N-acetyl-D-mannosaminuronic acid dehydrogenase: wecC (F1325_00975).

[Reaction sequence 64 (genes listed for only part of it)]
(1) CO2 + D-Ribulose 1,5-bisphosphate <=> 3-Phospho-D-glycerate. Reaction R00024.
(2) 3-Phospho-D-glycerate <=> 3-Phospho-D-glyceroyl phosphate. Reaction R01512 (F1325_04115), as in step 4 of reaction sequence 20.
(3) 3-Phospho-D-glyceroyl phosphate <=> D-Glyceraldehyde 3-phosphate. Reaction R01061 (gapA), as in step 5 of reaction sequence 20.
(4) D-Glyceraldehyde 3-phosphate <=> Glycerone phosphate. Reaction R01015 (tpiA), as in step 6 of reaction sequence 20.
(5) D-Glyceraldehyde 3-phosphate + Glycerone phosphate <=> D-Fructose 1,6-bisphosphate. Reaction R01068 (fbaA, fbaB), as in step 7 of reaction sequence 20.
(6) D-Fructose 1,6-bisphosphate <=> D-Fructose 6-phosphate. Reaction R00762 (glpX, F1325_01365), as in step 8 of reaction sequence 20.
(7) D-Fructose 6-phosphate + D-Glyceraldehyde 3-phosphate <=> D-Erythrose 4-phosphate + D-Xylulose 5-phosphate. Reaction R01067 (tkt), as in step 8 of reaction sequence 5.
(8) D-Erythrose 4-phosphate + Glycerone phosphate <=> Sedoheptulose 1,7-bisphosphate. Sedoheptulose 1,7-bisphosphate <=> Glycerone phosphate + D-Erythrose 4-phosphate (R01829, EC 4.1.2.13). Catalysed by fructose-bisphosphate aldolase, class II: fbaA; fructose-bisphosphate aldolase, class I: fbaB.
(9) From the product of step 7: D-Erythrose 4-phosphate + D-Fructose 6-phosphate <=> Sedoheptulose 7-phosphate + D-Glyceraldehyde 3-phosphate. Reaction R08575 (tal), as in step 7 of reaction sequence 5.
(10) From the product of step 8: Sedoheptulose 1,7-bisphosphate <=> Sedoheptulose 7-phosphate. Reaction R01845.
(11) Sedoheptulose 7-phosphate + D-Glyceraldehyde 3-phosphate <=> D-Ribose 5-phosphate + D-Xylulose 5-phosphate. Reaction R01641 (tkt), as in step 6 of reaction sequence 5.
(12) D-Ribose 5-phosphate <=> D-Ribulose 5-phosphate. Reaction R01056 (rpiA), as in step 5 of reaction sequence 5.
(13) From the product of step 11: D-Xylulose 5-phosphate <=> D-Ribulose 5-phosphate. Reaction R01529 (F1325_18715), as in step 4 of reaction sequence 5.
(14) D-Ribulose 5-phosphate <=> D-Ribulose 1,5-bisphosphate. ATP + D-Ribulose 5-phosphate <=> ADP + D-Ribulose 1,5-bisphosphate (R01523, EC 2.7.1.19). Catalysed by phosphoribulokinase: F1325_17605.

[Reaction sequence 65 (genes listed for only part of it)]
(1) Acetyl-CoA <=> Pyruvate. Reaction R01196 (nifJ), as in the alternative to steps 1-3 of reaction sequence 47. Alternatively: Reaction R10866 (nifJ), as in the alternative to steps 1-3 of reaction sequence 47.
(2) Pyruvate <=> Phosphoenolpyruvate. ATP + Pyruvate + H2O <=> AMP + Phosphoenolpyruvate + Orthophosphate (R00199, EC 2.7.9.2). Catalysed by pyruvate, water dikinase: ppsA (F1325_08485).
(3) Phosphoenolpyruvate <=> Oxaloacetate. Orthophosphate + Oxaloacetate <=> H2O + Phosphoenolpyruvate + CO2 (R00345, EC 4.1.1.31). Catalysed by phosphoenolpyruvate carboxylase: F1325_00455.
(4) Oxaloacetate <=> (S)-Malate. Reaction R00342 (mdh), as in step 10 of reaction sequence 6.
(5) (S)-Malate <=> Fumarate. Reaction R01082 (fumC), as in step 9 of reaction sequence 6.
(6) Fumarate <=> Succinate. Reaction R02164 (sdhA, F1325_05235, sdhC, sdhD, frdA, F1325_02260, frdC, frdD), as in step 8 of reaction sequence 6.
(7) Succinate <=> Succinyl-CoA. Reaction R00405 (sucD, sucC), as in step 7 of reaction sequence 6.
(8) Succinyl-CoA <=> 2-Oxoglutarate. Reaction R01197.
(9) 2-Oxoglutarate <=> Isocitrate. Reaction R00267 (F1325_07765), as in step 3 of reaction sequence 6.
(10) Isocitrate <=> cis-Aconitate. Reaction R01900 (acnA, acnB), as in step 2 of reaction sequence 6.
(11) cis-Aconitate <=> Citrate. Reaction R01325 (acnA, acnB), as in step 2 of reaction sequence 6.
(12) Citrate <=> (3S)-Citryl-CoA. Reaction R01322.
(13) (3S)-Citryl-CoA <=> Oxaloacetate + Acetyl-CoA. Reaction R00354.

[Reaction sequence 66 (genes listed for only part of it)]
(1) alpha-D-Glucose <=> alpha-D-Glucose 6-phosphate. Reaction R01786 or R02189 or R09085.
(2) alpha-D-Glucose 6-phosphate <=> D-Fructose 6-phosphate. Reaction R13199 (F1325_17270), as in step 9 of reaction sequence 5.
(3) D-Fructose 6-phosphate <=> D-Fructose 1,6-bisphosphate. ATP + D-Fructose 6-phosphate <=> ADP + D-Fructose 1,6-bisphosphate (R00756, EC 2.7.1.11). Catalysed by 6-phosphofructokinase 1: pfkA (F1325_00345).
(4) D-Fructose 1,6-bisphosphate <=> Glycerone phosphate + D-Glyceraldehyde 3-phosphate. Reaction R01068 (fbaA, fbaB), as in step 7 of reaction sequence 20.
(5) Glycerone phosphate <=> D-Glyceraldehyde 3-phosphate. Reaction R01015 (tpiA), as in step 6 of reaction sequence 20.
(6) D-Glyceraldehyde 3-phosphate <=> 3-Phospho-D-glyceroyl phosphate. Reaction R01061 (gapA), as in step 5 of reaction sequence 20.
(7) 3-Phospho-D-glyceroyl phosphate <=> 3-Phospho-D-glycerate. Reaction R01512 (F1325_04115), as in step 4 of reaction sequence 20.
(8) 3-Phospho-D-glycerate <=> 2-Phospho-D-glycerate. Reaction R01518 (gpmA, gpmB), as in step 3 of reaction sequence 20.
(9) 2-Phospho-D-glycerate <=> Phosphoenolpyruvate. Reaction R00658 (F1325_04050), as in step 2 of reaction sequence 20.
(10) Phosphoenolpyruvate <=> Pyruvate. ATP + Pyruvate <=> ADP + Phosphoenolpyruvate (R00200, EC 2.7.1.40). Catalysed by pyruvate kinase: pykF (F1325_08570), pyk (F1325_10005), pyk (F1325_15635).

[Reaction sequence 67]
(1) L-Glutamine <=> Carbamoyl phosphate. 2 ATP + L-Glutamine + HCO3- + H2O <=> 2 ADP + Orthophosphate + L-Glutamate + Carbamoyl phosphate (R00575, EC 6.3.5.5). Catalysed by carbamoyl-phosphate synthase large subunit: carB (F1325_03070); carbamoyl-phosphate synthase small subunit: carA (F1325_03065).
(2) Carbamoyl phosphate <=> N-Carbamoyl-L-aspartate. Carbamoyl phosphate + L-Aspartate <=> Orthophosphate + N-Carbamoyl-L-aspartate (R01397, EC 2.1.3.2). Catalysed by aspartate carbamoyltransferase catalytic subunit: pyrB (F1325_01615).
(3) N-Carbamoyl-L-aspartate <=> (S)-Dihydroorotate. (S)-Dihydroorotate + H2O <=> N-Carbamoyl-L-aspartate (R01993, EC 3.5.2.3). Catalysed by dihydroorotase: pyrC (F1325_11940).

The pathway described above: Metabolic pathways - Proteus columbae
KEGG pathway pcol01100
